One subsystem of B_wexlerae (DriesClose/Validation-PaRMMoSaHN), a genome-scale metabolic model of an organism or community that the file does not name: 15 reactions and 1 gene.

1. NAD+ phosphohydrolase, EC 3.6.1.23, 3.6.1.9, 3.6.1.19
   H2O + NAD -> 2 H+ + AMP + Nicotinamide ribonucleotide  (cytosol)
   Genes: KMAKEL_02120

2. FAD nucleotidohydrolase, EC 3.6.1.23, 3.6.1.9, 3.6.1.19
   H2O + FAD -> 2 H+ + AMP + FMN  (cytosol)
   Genes: KMAKEL_02120

3. UDP-glucose glucophosphohydrolase, EC 3.6.1.23, 3.6.1.9, 3.6.1.19
   H2O + UDP-glucose -> 2 H+ + UMP + Glucose-1-phosphate  (cytosol)
   Genes: KMAKEL_02120

4. GTP diphosphohydrolase (diphosphate-forming), EC 3.6.1.23, 3.6.1.9, 3.6.1.19
   H2O + GTP -> PPi + 2 H+ + GMP  (cytosol)
   Genes: KMAKEL_02120

5. 3'-phosphoadenylyl-sulfate sulfohydrolase, EC 3.6.1.23, 3.6.1.9, 3.6.1.19
   H2O + 3-phosphoadenylylsulfate -> 2 H+ + Adenosine 3-5-bisphosphate + Sulfate  (cytosol)
   Genes: KMAKEL_02120

6. Uridine triphosphate pyrophosphohydrolase, EC 3.6.1.23, 3.6.1.9, 3.6.1.19
   H2O + UTP -> PPi + 2 H+ + UMP  (cytosol)
   Genes: KMAKEL_02120

7. Inosine 5'-triphosphate pyrophosphohydrolase, EC 3.6.1.23, 3.6.1.9, 3.6.1.19
   H2O + ITP -> PPi + 2 H+ + IMP  (cytosol)
   Genes: KMAKEL_02120

8. 2'-Deoxyguanosine 5'-triphosphate diphosphohydrolase, EC 3.6.1.23, 3.6.1.9, 3.6.1.19
   H2O + dGTP -> PPi + 2 H+ + dGMP  (cytosol)
   Genes: KMAKEL_02120

9. dUTP nucleotidohydrolase, EC 3.6.1.23, 3.6.1.9, 3.6.1.19
   H2O + dUTP -> PPi + 2 H+ + dUMP  (cytosol)
   Genes: KMAKEL_02120

10. XTP pyrophosphohydrolase, EC 3.6.1.23, 3.6.1.9, 3.6.1.19
   H2O + XTP -> PPi + 2 H+ + XMP  (cytosol)
   Genes: KMAKEL_02120

11. Deamino-NAD+ nucleotidohydrolase, EC 3.6.1.23, 3.6.1.9, 3.6.1.19
   H2O + Deamido-NAD -> 2 H+ + AMP + Nicotinate ribonucleotide  (cytosol)
   Genes: KMAKEL_02120

12. Dephospho-CoA nucleotidohydrolase, EC 3.6.1.23, 3.6.1.9, 3.6.1.19
   H2O + Dephospho-CoA -> 2 H+ + AMP + Phosphopantetheine  (cytosol)
   Genes: KMAKEL_02120

13. 2'-Deoxyinosine-5'-triphosphate pyrophosphohydrolase, EC 3.6.1.23, 3.6.1.9, 3.6.1.19
   H2O + dITP -> PPi + 2 H+ + dIMP  (cytosol)
   Genes: KMAKEL_02120

14. Dinucleotide nucleotidohydrolase, EC 3.6.1.23, 3.6.1.9, 3.6.1.19
   H2O + Dinucleotide -> 2 Mononucleotide  (cytosol)
   Genes: KMAKEL_02120

15. inosine triphosphate pyrophosphatase, EC 3.6.1.23, 3.6.1.9, 3.6.1.19
   H2O + 6-Thioinosine-5'-triphosphate -> PPi + H+ + 6-Thioinosine 5'-monophosphate  (cytosol)
   Genes: KMAKEL_02120

Subsystem: pyrimidine deoxyribonucleotides dephosphorylation